AGORA2 Bacteroides uniformis ATCC 8492: Tryptophan metabolism
Organism: Bacteroides uniformis ATCC 8492
9 reactions and 11 genes.

1. anthranilate synthase, EC 4.1.3.27
   chorismate + L-glutamine -> anthranilate + L-glutamate + proton + Pyruvate  (cytosol)
   Genes: 411479.1.1973_1.peg
   MetaNetX MNXR32743

2. anthranilate phosphoribosyltransferase, EC 2.4.2.18
   anthranilate + 5-Phospho-alpha-D-ribose 1-diphosphate -> Diphosphate + N-(5-Phospho-D-ribosyl)anthranilate  (cytosol)
   Genes: 411479.1.1971_5.peg
   MetaNetX MNXR68365

3. tryptophan transaminase, EC 2.6.1.27
   2-Oxoglutarate + L-tryptophan <-> L-glutamate + Indolepyruvate  (cytosol)
   Genes: 411479.10.peg.1186 or 411479.10.peg.4005

4. Tryptophanase (L-tryptophan), EC 4.1.99.1
   Water + L-tryptophan <-> Indole + Ammonium + Pyruvate  (cytosol)
   MetaNetX MNXR84349

5. tryptophan synthase (indole), EC 4.2.1.122, 4.2.1.20
   Indole + L-serine -> Water + L-tryptophan  (cytosol)
   Genes: (411479.10.peg.1967 and 411479.10.peg.1974) or 411479.10.peg.2573

6. anthranilate synthase 2, EC 4.1.3.27
   chorismate + Ammonium -> anthranilate + Water + proton + Pyruvate  (cytosol)
   Genes: 411479.10.peg.1973
   MetaNetX MNXR81688

7. indole-3-glycerol-phosphate synthase, EC 4.1.1.48
   1-(2-Carboxyphenylamino)-1-deoxy-D-ribulose 5-phosphate + proton -> C-(3-Indolyl)-glycerol 3-phosphate + Carbon dioxide + Water  (cytosol)
   Genes: 411479.1.1970_9.peg
   MetaNetX MNXR3091

8. tryptophan synthase (indoleglycerol phosphate), EC 4.2.1.20
   C-(3-Indolyl)-glycerol 3-phosphate + L-serine -> Glyceraldehyde 3-phosphate + Water + L-tryptophan  (cytosol)
   Genes: 411479.1.1967_10.peg or 411479.1.1974_11.peg
   MetaNetX MNXR7565

9. tryptophan synthase (indoleglycerol phosphate), EC 4.1.2.8, 4.2.1.20
   C-(3-Indolyl)-glycerol 3-phosphate -> Glyceraldehyde 3-phosphate + Indole  (cytosol)
   Genes: (411479.10.peg.1967 and 411479.10.peg.1974) or 411479.10.peg.2573